Exchange and demand reactions in [Eubacterium] siraeum (metagenomic species pangenome msp_0053)
Subsystem of Gut microbiome atlas model msp_0053, a genome-scale metabolic model of [Eubacterium] siraeum (metagenomic species pangenome msp_0053). It holds 140 reactions.

Boundary reactions, boundary, both ways: Cl-; Cu2+; Mg; Ca2+; H2O; H2; Fe2+; fe3; L-Alanine; L-Arginine; L-Asparagine; L-Aspartate; L-Cysteine; L-Glutamate; L-Glutamine; L-Histidine; L-Isoleucine; L-Leucine; L-Lysine; L-Methionine; L-Phenylalanine; L-Threonine; L-Tryptophan; L-Tyrosine; L-Valine; Glycine; L-Proline; Mn2+; Co2+; Folate; H+; Zn2+; L-Serine.
Boundary reactions, boundary, closed by default: Sulfate; Nitrite; O2; H2S; Amylotriose; BIOT; Cytidine; Cytosine; D-Alanine; Deoxyguanosine; Deoxyinosine; Deoxyuridine; D-Serine; GLUM; Glycerol; GSH; Guanine; Homocysteine; L-Inositol; Ornithine; PPi; XAN; (R)-3-Hydroxybutanoate; 5'-Deoxyadenosine; BET; Calomide; Cbl; Citrate; Cys-Gly; Dulcose; Glycolaldehyde; Maltohexaose; Methanol; N-Acetyl-D-glucosamine; PM; Putrescine; Sorbitol; Spermidine; Taurine; Thiamin; TRHL; Oxidized glutathione; Adenine; Nicotinamide; 4-Hydroxybenzoate; D-Glutamate; N-Acetyl-D-mannosamine; Siroheme; Menaquinone 7; 2-Demethylmenaquinone 8; Menaquinone 8; Ubiquinone-8; ABEE; Neu5Ac; Nicotinamide ribonucleotide; 1,2-Diacyl-sn-glycerol dioctadecanoyl; L-Fucose; Arabinan; Amylose; Melitose; H2O2; Sulfite.
Boundary reactions, boundary, leaves the system: NH3; Biomass; Butyrate; D-Lactate; Ethanol; Formate; L-Lactate; Propionate; CO2; Acetate; Succinate; Acetaldehyde; Choline; Acetoacetate; Fumarate; indol; Isovaleric acid.
Boundary reactions, boundary, enters the system: Phosphate; D-Glucose; Adenosine; AMP; Deoxyadenosine; Deoxycytidine; D-Ribose; Heme; HYXN; Inosine; LACT; L-Arabinose; Maltose; Niacin; Pyridoxal; Riboflavin; Sucrose; Thyminose; Uracil; Uridine; D-Arabinose; Nitrate; PAN; D-Fructose; D-Mannose; beta D-Galactose; Starch; Melibiose.